Tyrosine metabolism in Enterococcus faecalis B1719
Subsystem of AGORA2 Enterococcus faecalis B1719, a genome-scale metabolic model of Enterococcus faecalis B1719, version 2.01. It holds 5 reactions and 6 genes.

1. 3-Hydroxy-L-Tyrosine Carboxy-Lyase (3HLYTCL), EC 4.1.1.28
   L-dopa + proton => Carbon dioxide + Dopamine  (cytosol)
   Genes: 1157350.3.632.peg
   MetaNetX MNXR94896

2. prephenate dehydrogenase (PPND), EC 1.3.1.12
   Nicotinamide adenine dinucleotide + Prephenate => 3-(4-hydroxyphenyl)pyruvate + Carbon dioxide + Nicotinamide adenine dinucleotide - reduced  (cytosol)
   Genes: 1157350.3.1527_15.peg
   MetaNetX MNXR4402

3. Tyrosine Transaminase (TYRTA), EC 2.6.1.1, 2.6.1.5, 2.6.1.57, 2.6.1.9
   2-Oxoglutarate + L-tyrosine <=> 3-(4-hydroxyphenyl)pyruvate + L-glutamate  (cytosol)
   Genes: 1157350.3.157_21.peg or 1157350.3.2238_21.peg or 1157350.3.878_21.peg
   KEGG R00734; MetaNetX MNXR105000

4. PrephenateNADP+ oxidoreductase(decarboxylating) (PPND2), EC 1.3.1.13
   Nicotinamide adenine dinucleotide phosphate + Prephenate => 3-(4-hydroxyphenyl)pyruvate + Carbon dioxide + Nicotinamide adenine dinucleotide phosphate - reduced  (cytosol)
   Genes: S9I_RS11670
   MetaNetX MNXR4403

5. L-Tyrosine Carboxy-Lyase (TYRCBOX), EC 4.1.1.25, 4.1.1.28
   proton + L-tyrosine => Carbon dioxide + Tyramine  (cytosol)
   Genes: 1157350.3.632.peg
   KEGG R00736; MetaNetX MNXR104990

Genes: 1157350.3.632.peg, 1157350.3.1527_15.peg, S9I_RS11670, 1157350.3.157_21.peg, 1157350.3.2238_21.peg, 1157350.3.878_21.peg